SRR9220490.asm1 (Gibbons-Lab/2021_microbiome_course_data): Channel-type facilitator
Organism: an organism or community that the file does not name
3 reactions and 10 genes.
The model file names no subsystems; reactions are grouped by the subsystem or pathway that their identifiers have in BiGG, VMH, KEGG or MetaCyc, so a group may be only a fragment of its pathway.

- H+ [extracellular space] + Potassium [cytosol] -> H+ [cytosol] + Potassium [extracellular space]. Potassium transport out via proton antiport, encoded by k141_97_25.
- Nitrite [cytosol] <-> Nitrite [extracellular space]. Nitrite transport, extracellular, encoded by k141_0_178 or k141_125_30 or k141_25_5 or k141_70_47 or k141_94_30.
- Zinc [extracellular space] -> Zinc [cytosol]. Cation Diffusion Facilitator (Cdf) Tcdb:2.A.4.2.3, encoded by k141_101_66 or k141_120_47 or k141_154_74 or k141_86_12.

Genes: k141_97_25, k141_0_178, k141_125_30, k141_25_5, k141_70_47, k141_94_30, k141_101_66, k141_120_47, k141_154_74, k141_86_12